One subsystem of C_beijerinckii_791 (DriesClose/Validation-PaRMMoSaHN), a genome-scale metabolic model of an organism or community that the file does not name: 14 reactions and 9 genes.

1. Propanoate:CoA ligase (AMP-forming), EC 6.2.1.17
   ATP + CoA + Propionate => PPi + H+ + AMP + Propionyl-CoA  (cytosol)

2. Butanoyl-CoA:oxygen 2-oxidoreductase, EC 1.3.8.1
   Crotonyl-CoA + FADH2 => H+ + FAD + Butyryl-CoA  (cytosol)
   Genes: HFBJIN_01725 or HFBJIN_10560 or HFBJIN_14920 or HFBJIN_23090 or HFBJIN_26130

3. ATP:propanoate adenylyltransferase, EC 6.2.1.17
   ATP + Propionate => PPi + Propionyladenylate  (cytosol)

4. Propionyladenylate:CoA propionyltransferase, EC 6.2.1.17
   CoA + Propionyladenylate => H+ + AMP + Propionyl-CoA  (cytosol)

5. 2-Methylpropanoyl-CoA:oxygen 2,3-oxidoreductase, EC 1.3.8.1
   O2 + 2 Isobutyryl-CoA => 2 H2O + 2 Methacrylyl-CoA  (cytosol)
   Genes: HFBJIN_01725 or HFBJIN_10560 or HFBJIN_14920 or HFBJIN_23090 or HFBJIN_26130

6. 3-Hydroxypropionyl-CoA hydro-lyase, EC 4.2.1.116
   3-Hydroxypropanoyl-CoA <=> H2O + Acrylyl-CoA  (cytosol)
   Genes: HFBJIN_01720 or HFBJIN_10555 or HFBJIN_23100

7. rxn02260, EC 3.1.2.4
   H2O + 3-Hydroxypropanoyl-CoA => 2 H+ + CoA + Hydracrylic acid  (cytosol)
   Genes: HFBJIN_01720 or HFBJIN_10555 or HFBJIN_23100

8. 3-hydroxypropanoate:NAD+ oxidoreductase, EC 1.1.1.59
   NAD + Hydracrylic acid <=> H+ + NADH + 3-Oxopropanoate  (cytosol)
   Genes: HFBJIN_22385

9. rxn02261, EC 3.1.2.4
   H2O + 3-Hydroxypropanoyl-CoA => 2 H+ + CoA + Hydracrylic acid  (cytosol)
   Genes: HFBJIN_01720 or HFBJIN_10555 or HFBJIN_23100

10. (S)-2-methylbutanoyl-CoA:oxygen 2,3-oxidoreductase, EC 1.3.8.1
   O2 + 2 2-Methylbutyryl-CoA => 2 H2O + 2 Tiglyl-CoA  (cytosol)
   Genes: HFBJIN_01725 or HFBJIN_10560 or HFBJIN_14920 or HFBJIN_23090 or HFBJIN_26130

11. 3-Hydroxy-2-methylpropanoyl-CoA hydrolase, EC 3.1.2.4
   H2O + 3-Hydroxyisobutyryl-CoA => 2 H+ + CoA + 3-Hydroxyisobutyrate  (cytosol)
   Genes: HFBJIN_01720 or HFBJIN_10555 or HFBJIN_23100

12. Hexanoyl-CoA:(acceptor) 2,3-oxidoreductase, EC 1.3.8.1
   H+ + FAD + Hexanoyl-CoA <=> FADH2 + (2E)-Hexenoyl-CoA  (cytosol)
   Genes: HFBJIN_01725 or HFBJIN_10560 or HFBJIN_14920 or HFBJIN_23090 or HFBJIN_26130

13. (S)-3-Hydroxyisobutyryl-CoA hydrolase, EC 3.1.2.4
   H2O + (S)-3-Hydroxyisobutyryl-CoA => H+ + CoA + 3-Hydroxyisobutyrate  (cytosol)
   Genes: HFBJIN_01720 or HFBJIN_10555 or HFBJIN_23100

14. 3-Hydroxy-2-methylpropanoyl-CoA hydrolase, EC 3.1.2.4
   H2O + 3-Hydroxyisobutyryl-CoA => 2 H+ + CoA + (2R)-3-hydroxy-2-methylpropanoate  (cytosol)
   Genes: HFBJIN_01720 or HFBJIN_10555 or HFBJIN_23100

Genes: HFBJIN_01725, HFBJIN_10560, HFBJIN_14920, HFBJIN_23090, HFBJIN_26130, HFBJIN_22385, HFBJIN_01720, HFBJIN_10555, HFBJIN_23100

Subsystem: beta-alanine biosynthesis II